Reactions with no subsystem in Lactiplantibacillus plantarum WCFS1 (part 2 of 3)
Subsystem of Generated from BioCyc Pathway/Genome Database (SystemsBioinformatics/pub-data), a genome-scale metabolic model of Lactiplantibacillus plantarum WCFS1. It holds 427 reactions and 261 genes.

- (R)-mevalonate + ATP <=> (R)-mevalonate 5-phosphate + H+ + ADP in the CCO-CYTOSOL. ATP:(R)-mevalonate 5-phosphotransferase (EC 2.7.1.36), encoded by lp_1735. BIOCYC: MEVALONATE-KINASE-RXN
- (R)-mevalonate 5-phosphate + ATP <=> (R)-mevalonate diphosphate + ADP in the CCO-CYTOSOL. ATP:(R)-5-phosphomevalonate phosphotransferase (EC 2.7.4.2), encoded by lp_1733. BIOCYC: PHOSPHOMEVALONATE-KINASE-RXN
- (R)-mevalonate diphosphate + ATP => isopentenyl diphosphate + phosphate + CO2 + ADP in the CCO-CYTOSOL. ATP:(R)-5-diphosphomevalonate carboxy-lyase (dehydrating) (EC 4.1.1.33), encoded by lp_1734. BIOCYC: DIPHOSPHOMEVALONTE-DECARBOXYLASE-RXN
- isopentenyl diphosphate <=> dimethylallyl diphosphate in the CCO-CYTOSOL. Isopentenyl-diphosphate delta3-delta2-isomerase (EC 5.3.3.2), encoded by lp_1732. BIOCYC: IPPISOM-RXN
- an adenosine37 in tRNA + dimethylallyl diphosphate => N6-dimethylallyladenosine37 in tRNA + diphosphate in the CCO-CYTOSOL. IPP transferase (EC 2.5.1.75), encoded by lp_1579. BIOCYC: RXN0-6274
- geranylgeranyl diphosphate + 3 isopentenyl diphosphate => all-trans-heptaprenyl diphosphate + 3 diphosphate in the CCO-CYTOSOL. RXN-11458 (EC 2.5.1.-), encoded by (lp_1066) or (lp_1067) or (lp_1134). BIOCYC: RXN-11458
- an apo-[LYS2 L-2-aminoadipyl-carrier-protein] + CoA <=> a holo-[LYS2 L-2-aminoadipyl-carrier-protein] + adenosine 3',5'-bisphosphate + H+ in the CCO-CYTOSOL. RXN-16759 (EC 2.7.8.7), encoded by (lp_0582) or (lp_0522). BIOCYC: RXN-16759
- an apo-AsbD acyl-carrier protein + CoA <=> a holo-[AsbD acyl-carrier protein] + adenosine 3',5'-bisphosphate + H+ in the CCO-CYTOSOL. RXN-10674 (EC 2.7.8.7), encoded by (lp_0582) or (lp_0522). BIOCYC: RXN-10674
- an apo-[VibB aryl-carrier protein] + CoA <=> a holo-[VibB aryl-carrier protein] + adenosine 3',5'-bisphosphate + H+ in the CCO-CYTOSOL. RXN-10994 (EC 2.7.8.7), encoded by (lp_0522) or (lp_1682). BIOCYC: RXN-10994
- an apo-[EntF L-seryl-carrier protein] + CoA <=> a holo-[EntF L-seryl-carrier protein] + adenosine 3',5'-bisphosphate + H+ in the CCO-CYTOSOL. RXN-15889 (EC 2.7.8.7), encoded by (lp_0522) or (lp_1682). BIOCYC: RXN-15889
- an apo [peptidyl-carrier protein] + CoA => a holo [peptidyl-carrier protein] + adenosine 3',5'-bisphosphate + H+ in the CCO-CYTOSOL. RXN-19477 (EC 2.7.8.7), encoded by (lp_0582) or (lp_0522). BIOCYC: RXN-19477
- UDP-N-acetyl-alpha-D-muramoyl-L-alanyl-gamma-D-glutamyl-L-lysine + D-alanyl-D-alanine + ATP => UDP-N-acetyl-alpha-D-muramoyl-L-alanyl-gamma-D-glutamyl-L-lysyl-D-alanyl-D-alanine + phosphate + H+ + ADP in the CCO-CYTOSOL. 6.3.2.10-RXN, encoded by lp_0518. BIOCYC: 6.3.2.10-RXN
- L-threonine => 2-oxobutanoate + ammonium in the CCO-CYTOSOL. L-threonine ammonia-lyase (EC 4.3.1.19), encoded by (lp_0505) or (lp_0506). BIOCYC: THREDEHYD-RXN
- (2Z,4E)-2-hydroxyhexa-2,4-dienedioate <=> (3E)-2-oxohex-3-enedioate in the CCO-CYTOSOL. RXN-13120 (EC 5.3.2.6), encoded by lp_1712. BIOCYC: RXN-8529
- a dipetide with an N-terminal L-aspartate + H2O => a proteinogenic amino acid + L-aspartate in the CCO-CYTOSOL. 3.4.13.21-RXN, encoded by (lp_0228) or (lp_0334) or (lp_0959) or (lp_1574) or (lp_1711). BIOCYC: 3.4.13.21-RXN
- O-ureido-L-homoserine + L-aspartate + ATP => canavaninosuccinate + AMP + diphosphate + H+ in the CCO-CYTOSOL. RXN-10 (EC 6.3.4.5), encoded by lp_0775. BIOCYC: RXN-10
- 5-amino-1-(5-phospho-D-ribosyl)imidazole-4-carboxylate + L-aspartate + ATP => 5'-phosphoribosyl-4-(N-succinocarboxamide)-5-aminoimidazole + phosphate + H+ + ADP in the CCO-CYTOSOL. 1-(5-Phosphoribosyl)-5-amino-4-carboxyimidazole:L-aspartate ligase (EC 6.3.2.6), encoded by lp_2727. BIOCYC: SAICARSYN-RXN
- L-aspartate => D-aspartate in the CCO-CYTOSOL. L-Aspartate racemase (EC 5.1.1.13), encoded by lp_1523. BIOCYC: ASPARTATE-RACEMASE-RXN
- a cis-delta19-37-methoxy-38-methyl-C57:1-[acp] + S-adenosyl-L-methionine => a cis-methoxy-C59-meroacyl-[acp] + S-adenosyl-L-homocysteine + H+ in the CCO-CYTOSOL. cis-delta19-37-hydroxy-38-methyl-C57:1-[acp] reductase (EC 2.1.1.79), encoded by (lp_3174) or (lp_1696). BIOCYC: RXN1G-2544
- a cis-delta21-39-oxo-40-methyl-C59:1-[acp] + S-adenosyl-L-methionine => a cis-keto-C60-meroacyl-[acp] + S-adenosyl-L-homocysteine + H+ in the CCO-CYTOSOL. cis-delta21-39-hydroxy-40-methyl-C59:1-[acp] reductase (EC 2.1.1.79), encoded by (lp_3174) or (lp_1696). BIOCYC: RXN1G-3641
- a [glycerolipid]-oleate + S-adenosyl-L-methionine => a [glycerolipid]-dihydrosterculate + S-adenosyl-L-homocysteine + H+ in the CCO-CYTOSOL. RXN-7421 (EC 2.1.1.79), encoded by (lp_3174) or (lp_1696). BIOCYC: RXN-7421
- GTP + H2O => GDP + phosphate + H+ in the CCO-CYTOSOL. GTP phosphohydrolase (vesicle-releasing) (EC 3.6.1.15, 3.6.5.1, 3.6.5.2, 3.6.5.3, 3.6.5.4, 3.6.5.5, 3.6.5.6), encoded by lp_1687. BIOCYC: RXN0-5462
- alpha-D-ribofuranose + ATP => alpha-D-ribose 5-phosphate + H+ + ADP in the CCO-CYTOSOL. ATP:D-ribose 5-phosphotransferase (EC 2.7.1.15), encoded by (lp_2251) or (lp_3660) or (lp_0500). BIOCYC: RIBOKIN-RXN
- (+)-7-epi-jasmonoyl-CoA + H2O => (+)-7-epi-jasmonate + CoA + H+ in the CCO-CYTOSOL. RXN-10708 (EC 3.1.2.20), encoded by lp_1686. BIOCYC: RXN-10708
- 2'-deoxyribose + ATP => 2-deoxy-D-ribose 5-phosphate + H+ + ADP in the CCO-CYTOSOL. RXN-14223 (EC 2.7.1.15), encoded by (lp_2251) or (lp_3660) or (lp_0500). BIOCYC: RXN-14223
- D-firefly luciferyl-CoA + H2O => D-firefly luciferin + CoA + H+ in the CCO-CYTOSOL. RXN-18840 (EC 3.1.2.20), encoded by lp_1686. BIOCYC: RXN-18840
- a medium-chain acyl-CoA + H2O => a medium-chain carboxylate + CoA + H+ in the CCO-CYTOSOL. 3.1.2.19-RXN, encoded by lp_1686. BIOCYC: 3.1.2.19-RXN
- an apo-[EntB aryl-carrier protein] + CoA => a holo-[EntB aryl-carrier protein] + adenosine 3',5'-bisphosphate + H+ in the CCO-CYTOSOL. ENTDB-RXN (EC 2.7.8.7), encoded by (lp_1682) or (lp_0582) or (lp_0522). BIOCYC: ENTDB-RXN
- 2 a reduced ferredoxin [iron-sulfur] cluster [CCO-OUT] + NADP+ [CCO-IN] + H+ [CCO-IN] <=> 2 an oxidized ferredoxin [iron-sulfur] cluster [CCO-OUT] + NADPH [CCO-IN]. 1.18.1.2-RXN-Reduced-ferredoxins/NADP/PROTON//Oxidized-ferredoxins/NADPH.60., no gene assigned. BIOCYC: 1.18.1.2-RXN
- (R)-lipoate + a [lipoyl-carrier protein]-L-lysine + ATP => a [lipoyl-carrier protein]-N6-lipoyl-L-lysine + AMP + diphosphate + H+ in the CCO-CYTOSOL. RXN-17127 (EC 6.3.1.20), encoded by (lp_0477) or (lp_2734) or (lp_2643). BIOCYC: RXN-17127
- a (3R,5Z)-3-hydroxy-tetradec-5-enoyl-[acp] + NADP+ <=> a (5Z)-3-oxo-tetradec-5-enoyl-[acp] + NADPH + H+ in the CCO-CYTOSOL. RXN-16616 (EC 1.1.1.100), encoded by lp_1674. BIOCYC: RXN-16616
- [glycine cleavage system lipoyl-carrier protein]-L-lysine + (R)-lipoate + ATP => a [glycine-cleavage complex H protein] N6-lipoyl-L-lysine + AMP + diphosphate + H+ in the CCO-CYTOSOL. lipoate--GcvH protein ligase (EC 6.3.1.20), encoded by (lp_0477) or (lp_2734) or (lp_2643). BIOCYC: RXN0-1141
- a 3-oxodecanoyl-[acp] + NADPH + H+ => a (3R)-3-hydroxydecanoyl-[acp] + NADP+ in the CCO-CYTOSOL. (3R)-3-Hydroxydecanoyl-[acyl-carrier-protein]:NADP+ oxidoreductase (EC 1.1.1.100, 2.3.1.85, 2.3.1.86), encoded by (lp_1674) or (lp_2764). BIOCYC: RXN-9528
- a beta-lactam + H2O => a substituted beta-amino acid + H+ in the CCO-CYTOSOL. ampicillinase (EC 3.5.2.6), encoded by (lp_2229) or (lp_0041) or (lp_0469). BIOCYC: BETA-LACTAMASE-RXN
- a (9Z)-3-oxo-octadec-9-enoyl-[acp] + NADPH + H+ => a (3R,9Z)-3-hydroxy-octadec-9-enoyl-[acp] + NADP+ in the CCO-CYTOSOL. RXN-16626 (EC 1.1.1.100), encoded by lp_1674. BIOCYC: RXN-16626
- a 3-oxotetracosanoyl-[acp] + NADPH + H+ => a (3R)-3-hydroxytetracosanoyl-[acp] + NADP+ in the CCO-CYTOSOL. 3-oxo-lignoceroyl-[acyl-carrier protein] reductase (EC 1.1.1.100), encoded by (lp_1674) or (lp_2764). BIOCYC: RXN1G-508
- histidinol + 2 NAD+ + H2O => L-histidine + 2 NADH + 3 H+ in the CCO-CYTOSOL. L-Histidinol:NAD+ oxidoreductase (EC 1.1.1.23), encoded by lp_2559. BIOCYC: RXN-8001
- 4-(cytidine 5'-diphospho)-2-C-methyl-D-erythritol + ATP <=> 2-phospho-4-(cytidine 5'-diphospho)-2-C-methyl-D-erythritol + H+ + ADP in the CCO-CYTOSOL. 2.7.1.148-RXN, encoded by lp_0460. BIOCYC: 2.7.1.148-RXN
- a 3-oxohexacosanoyl-[acp] + NADPH + H+ => a (3R)-3-hydroxyhexacosanoyl-[acp] + NADP+ in the CCO-CYTOSOL. RXN-10060 (EC 1.1.1.100), encoded by (lp_1674) or (lp_2764). BIOCYC: RXN-10060
- a 3-oxodocosanoyl-[acp] + NADPH + H+ => a (3R)-3-hydroxydocosanoyl-[acp] + NADP+ in the CCO-CYTOSOL. RXN1G-157-R-3-hydroxybehenoyl-ACPs/NADP//3-oxo-behenoyl-ACPs/NADPH/PROTON.64. (EC 1.1.1.100), encoded by (lp_1674) or (lp_2764). BIOCYC: RXN1G-157
- a (7Z)-3-oxo-hexadec-7-enoyl-[acp] + NADPH + H+ => a (3R,7Z)-3-hydroxy-hexadec-7-enoyl-[acp] + NADP+ in the CCO-CYTOSOL. RXN-16622 (EC 1.1.1.100), encoded by lp_1674. BIOCYC: RXN-16622
- a (9Z)-3-oxohexadec-9-enoyl-[acp] + NADPH + H+ => a (3R,9Z)-3-hydroxyhexadec-9-enoyl-[acp] + NADP+ in the CCO-CYTOSOL. RXN-10659 (EC 1.1.1.100), encoded by (lp_1674) or (lp_2764). BIOCYC: RXN-10659
- an (11Z)-3-oxooctadec-11-enoyl-[acp] + NADPH + H+ => a (3R,11Z)-3-hydroxyoctadec-11-enoyl-[acp] + NADP+ in the CCO-CYTOSOL. 3-oxo-cis-vaccenoyl-[acyl-carrier protein] reductase (EC 1.1.1.100), encoded by (lp_1674) or (lp_2764). BIOCYC: RXN-9556
- a 3-oxopimeloyl-[acp] methyl ester + NADPH + H+ => a (3R)-3-hydroxypimeloyl-[acp] methyl ester + NADP+ in the CCO-CYTOSOL. 3-oxo-pimeloyl-[acp] methyl ester reductase (EC 1.1.1.100), encoded by (lp_1674) or (lp_2764). BIOCYC: RXN-11480
- xanthosine + H2O => xanthine + D-ribofuranose in the CCO-CYTOSOL. Xanthosine ribohydrolase (EC 3.2.2.1), encoded by (lp_2591) or (lp_0363). BIOCYC: RXN0-363
- a purine ribonucleoside + H2O => a purine base + D-ribofuranose in the CCO-CYTOSOL. ANase (EC 3.2.2.1), encoded by (lp_2591) or (lp_0363). BIOCYC: PURINE-NUCLEOSIDASE-RXN
- benzylbenzoate + H2O <=> benzoate + benzyl alcohol + H+ in the CCO-CYTOSOL. RXN-11272, encoded by lp_0796. BIOCYC: RXN-11272
- benzyl alcohol + NAD+ <=> benzaldehyde + NADH + H+ in the CCO-CYTOSOL. Benzyl alcohol:NAD+ oxidoreductase (EC 1.1.1.90), encoded by lp_3054. BIOCYC: BENZYL-ALC-DEHYDROGENASE-RXN
- a (7Z,10Z,13Z,16Z,19Z)-3-oxodocosa-7,10,13,16,19-pentaenoyl-[acp] + NADPH + H+ => a (3R,7Z,10Z,13Z,16Z,19Z)-3-hydroxydocosa-7,10,13,16,19-pentaenoyl-[acp] + NADP+ in the CCO-CYTOSOL. RXN-13008 (EC 1.1.1.100, 2.3.1.85, 2.3.1.86), encoded by (lp_1674) or (lp_2764). BIOCYC: RXN-13008
- a (7Z)-3-oxotetradec-7-enoyl-[acp] + NADPH + H+ => a (3R,7Z)-3-hydroxytetradec-7-enoyl-[acp] + NADP+ in the CCO-CYTOSOL. RXN-10655 (EC 1.1.1.100), encoded by lp_1674. BIOCYC: RXN-10655
- a 3-oxodocosanoyl-[acp] + NADPH + H+ => a (3R)-3-hydroxydocosanoyl-[acp] + NADP+ in the CCO-CYTOSOL. RXN1G-469-R-3-hydroxybehenoyl-ACPs/NADP//3-oxo-behenoyl-ACPs/NADPH/PROTON.64. (EC 1.1.1.100), encoded by (lp_1674) or (lp_2764). BIOCYC: RXN1G-469
- a (6Z)-3-oxooctadec-6-enoyl-[acp] + NADPH + H+ => a (3R,6Z)-3-hydroxyoctadec-6-enoyl-[acp] + NADP+ in the CCO-CYTOSOL. 3-oxo-petroslinoyl-[acyl-carrier protein] reductase (EC 1.1.1.100), encoded by (lp_1674) or (lp_2764). BIOCYC: RXN-9552
- beta-D-fructofuranose 1-phosphate <=> D-glyceraldehyde + glycerone phosphate in the CCO-CYTOSOL. D-Fructose 1-phosphate D-glyceraldehyde-3-phosphate-lyase (EC 4.1.2.13), encoded by lp_0330. BIOCYC: RXN-8631
- a 3-oxoglutaryl-[acp] methyl ester + NADPH + H+ => a (3R)-3-hydroxyglutaryl-[acp] methyl ester + NADP+ in the CCO-CYTOSOL. 3-oxo-glutaryl-[acp] methyl ester reductase (EC 1.1.1.100), encoded by (lp_1674) or (lp_2764). BIOCYC: RXN-11476
- a (5Z)-3-oxododec-5-enoyl-[acp] + NADPH + H+ => a (3R,5Z)-3-hydroxydodec-5-enoyl-[acp] + NADP+ in the CCO-CYTOSOL. RXN0-2142 (EC 1.1.1.100), encoded by lp_1674. BIOCYC: RXN0-2142
- an acetoacetyl-[acp] + NADPH + H+ => a (3R)-3-hydroxybutanoyl-[acp] + NADP+ in the CCO-CYTOSOL. acetoacetyl-[acyl-carrier protein] reductase (EC 1.1.1.100, 2.3.1.85, 2.3.1.86), encoded by (lp_1674) or (lp_2764). BIOCYC: RXN-9514
- a 3-oxohexanoyl-[acp] + NADPH + H+ => a (3R)-3-hydroxyhexanoyl-[acp] + NADP+ in the CCO-CYTOSOL. (3R)-3-Hydroxyhexanoyl-[acyl-carrier-protein]:NADP+ oxidoreductase (EC 1.1.1.100, 2.3.1.85, 2.3.1.86), encoded by (lp_1674) or (lp_2764). BIOCYC: RXN-9518
- a 3-oxooctanoyl-[acp] + NADPH + H+ => a (3R)-3-hydroxyoctanoyl-[acp] + NADP+ in the CCO-CYTOSOL. 3-oxo-octanoyl-[acyl-carrier protein] reductase (EC 1.1.1.100, 2.3.1.85, 2.3.1.86), encoded by (lp_1674) or (lp_2764). BIOCYC: RXN-9524
- a 3-oxododecanoyl-[acp] + NADPH + H+ => a (3R)-3-hydroxydodecanoyl-[acp] + NADP+ in the CCO-CYTOSOL. (3R)-3-Hydroxydodecanoyl-[acyl-carrier-protein]:NADP+ oxidoreductase (EC 1.1.1.100, 2.3.1.85, 2.3.1.86), encoded by (lp_1674) or (lp_2764). BIOCYC: RXN-9532
- a 3-oxotetradecanoyl-[acp] + NADPH + H+ => a (3R)-3-hydroxytetradecanoyl-[acp] + NADP+ in the CCO-CYTOSOL. (3R)-3-Hydroxytetradecanoyl-[acyl-carrier-protein]:NADP+ (EC 1.1.1.100, 2.3.1.85, 2.3.1.86), encoded by (lp_1674) or (lp_2764). BIOCYC: RXN-9536
- a 3-oxohexadecanoyl-[acp] + NADPH + H+ => a (3R)-3-hydroxyhexadecanoyl-[acp] + NADP+ in the CCO-CYTOSOL. 3-oxo-palmitoyl-[acyl-carrier protein] reductase (EC 1.1.1.100, 2.3.1.85, 2.3.1.86), encoded by (lp_1674) or (lp_2764). BIOCYC: RXN-9540
- a 3-oxooctadecanoyl-[acp] + NADPH + H+ => a (3R)-3-hydroxyoctadecanoyl-[acp] + NADP+ in the CCO-CYTOSOL. 3-oxo-stearoyl-[acyl-carrier protein] reductase (EC 1.1.1.100, 2.3.1.86), encoded by (lp_1674) or (lp_2764). BIOCYC: RXN-9633
- a 3-oxoicosanoyl-[acp] + NADPH + H+ => a (3R)-3-hydroxyicosanoyl-[acp] + NADP+ in the CCO-CYTOSOL. 3-oxo-arachidoyl-[acp] reductase (EC 1.1.1.100), encoded by (lp_1674) or (lp_2764). BIOCYC: RXN1G-349
- quinoxaline-2-carboxyl adenylate + an aryl-carrier protein => a quinoxaline-2-carboxyl-[aryl-carrier protein] + AMP + H+ in the CCO-CYTOSOL. RXN-17155 (EC 2.3.1.-), encoded by (lp_1629) or (lp_1672). BIOCYC: RXN-17155
- an N-terminal-L-methionyl-glycyl-[protein] + H2O => an N-terminal glycyl-[protein] + L-methionine in the CCO-CYTOSOL. RXN-17875 (EC 3.4.11.18), encoded by lp_0257. BIOCYC: RXN-17875
- an N-terminal-L-methionyl-L-cysteinyl-[protein] + H2O => an N-terminal L-cysteinyl-[protein] + L-methionine in the CCO-CYTOSOL. RXN-17874 (EC 3.4.11.18), encoded by lp_0257. BIOCYC: RXN-17874
- an N-terminal L-cysteinyl-[protein] + hydrogen peroxide => an N-terminal 3-sulfeno-L-alanyl-[protein] + H2O in the CCO-CYTOSOL. RXN-17881, no gene assigned. BIOCYC: RXN-17881
- hydrogen peroxide + an N-terminal 3-sulfeno-L-alanyl-[protein] => an N-terminal 3-sulfino-L-alanyl-[protein] + H2O in the CCO-CYTOSOL. RXN-17882, no gene assigned. BIOCYC: RXN-17882
- an N-terminal 3-sulfino-L-alanyl-[protein] + hydrogen peroxide => an N-terminal 3-sulfo-L-alanyl-[protein] + H+ + H2O in the CCO-CYTOSOL. RXN-17883, no gene assigned. BIOCYC: RXN-17883
- an N-terminal-L-methionyl-L-threonyl-[protein] + H2O => an N-terminal L-threonyl-[protein] + L-methionine in the CCO-CYTOSOL. RXN-17877 (EC 3.4.11.18), encoded by lp_0257. BIOCYC: RXN-17877
- an N-terminal-L-methionyl-L-valyl-[protein] + H2O => an N-terminal L-valyl-[protein] + L-methionine in the CCO-CYTOSOL. RXN-17878 (EC 3.4.11.18), encoded by lp_0257. BIOCYC: RXN-17878
- an N-terminal-L-methionyl-L-alanyl-[protein] + H2O => an N-terminal L-alanyl-[protein] + L-methionine in the CCO-CYTOSOL. RXN-17873 (EC 3.4.11.18), encoded by lp_0257. BIOCYC: RXN-17873
- an N-terminal-L-methionyl-L-seryl-[protein] + H2O => an N-terminal L-seryl-[protein] + L-methionine in the CCO-CYTOSOL. RXN-17876 (EC 3.4.11.18), encoded by lp_0257. BIOCYC: RXN-17876
- a peptide with an N-terminal L-methionine + H2O => L-methionine + a peptide + H+ in the CCO-CYTOSOL. 3.4.11.18-RXN, encoded by lp_0257. BIOCYC: 3.4.11.18-RXN
- 2-dehydro-3-deoxy-D-gluconate + ATP <=> 2-dehydro-3-deoxy-D-gluconate 6-phosphate + H+ + ADP in the CCO-CYTOSOL. ATP:2-dehydro-3-deoxy-D-gluconate 6-phosphotransferase (EC 2.7.1.45, 2.7.1.178), encoded by lp_0253. BIOCYC: DEOXYGLUCONOKIN-RXN
- an organic hydroperoxide + a reduced thioredoxin => an alcohol + an oxidized thioredoxin + H2O in the CCO-CYTOSOL. RXN0-5468 (EC 1.11.1.15), encoded by lp_2323. BIOCYC: RXN0-5468
- a cytosine967 in 16S rRNA + S-adenosyl-L-methionine => a 5-methylcytosine967 in 16S rRNA + S-adenosyl-L-homocysteine + H+ in the CCO-CYTOSOL. 16S rRNA (cytosine967-C5)-methyltransferase (EC 2.1.1.176), encoded by lp_1617. BIOCYC: RXN-11591
- a 10-formyltetrahydrofolate + an L-methionyl-[initiator tRNAMet] <=> an N-formyl-L-methionyl-[initiator tRNAmet] + a tetrahydrofolate + H+ in the CCO-CYTOSOL. 10-formyltetrahydrofolate:L-methionyl-tRNA N-formyltransferase (EC 2.1.2.9), encoded by lp_1616. BIOCYC: METHIONYL-TRNA-FORMYLTRANSFERASE-RXN
- a peptide with an N-terminal X-L-proline + H2O => a proteinogenic amino acid + a peptide with an N-terminal L-proline + H+ in the CCO-CYTOSOL. 3.4.11.1-RXN (EC 3.4.11.9), encoded by lp_1595. BIOCYC: 3.4.11.1-RXN
- a peptide with an N-terminal L-proline + H2O => L-proline + a peptide + H+ in the CCO-CYTOSOL. 3.4.11.5-RXN, encoded by (lp_2919) or (lp_0088) or (lp_0853). BIOCYC: 3.4.11.5-RXN
- a guanine34 in tRNA + queuine => a queuosine34 in tRNA + guanine in the CCO-CYTOSOL. Q-insertase (EC 2.4.2.29), encoded by lp_2282. BIOCYC: QUEUOSINE-TRNA-RIBOSYLTRANSFERASE-RXN
- arsenate + guanosine <=> ribose-1-arsenate + guanine in the CCO-CYTOSOL. RXN-7001-GUANOSINE/ARSENATE//GUANINE/RIBOSE-1-ARSENATE.46. (EC 2.4.2.1), encoded by lp_0125. BIOCYC: RXN-7001
- arsenate + inosine <=> ribose-1-arsenate + hypoxanthine in the CCO-CYTOSOL. RXN-7001-INOSINE/ARSENATE//HYPOXANTHINE/RIBOSE-1-ARSENATE.49. (EC 2.4.2.1), encoded by lp_0125. BIOCYC: RXN-7001
- arsenate + adenosine <=> ribose-1-arsenate + adenine in the CCO-CYTOSOL. RXN-7001-ADENOSINE/ARSENATE//ADENINE/RIBOSE-1-ARSENATE.46. (EC 2.4.2.1), encoded by lp_0125. BIOCYC: RXN-7001
- 2 hydroxyl radical + adenine => isoguanine + H2O in the CCO-CYTOSOL. RXN-15139, no gene assigned. BIOCYC: RXN-15139
- 5'-chloro-5'-deoxyadenosine + phosphate <=> 5-chloro-5-deoxyribose 1-phosphate + adenine in the CCO-CYTOSOL. chloro-purine nucleoside phosphorylase (EC 2.4.2.1), encoded by lp_0125. BIOCYC: RXN-11715
- 5'-deoxy-5'-fluoroadenosine + phosphate <=> 5-fluoro-5-deoxy-D-ribose 1-phosphate + adenine in the CCO-CYTOSOL. 5'-deoxy-5'-fluoroadenosine phosphorylase (EC 2.4.2.1), encoded by lp_0125. BIOCYC: RXN-11743
- IDP + ATP <=> ITP + ADP in the CCO-CYTOSOL. ATP:nucleoside-diphosphate phosphatransferase (EC 2.7.4.6), encoded by lp_0242. BIOCYC: RXN-14120
- ITP + H2O <=> IMP + diphosphate + H+ in the CCO-CYTOSOL. NUCLEOTIDE-PYROPHOSPHATASE-RXN-ITP/WATER//IMP/PPI/PROTON.26. (EC 3.6.1.9), encoded by (lp_2114) or (lp_0119). BIOCYC: NUCLEOTIDE-PYROPHOSPHATASE-RXN
- IMP + ammonium + NADP+ <=> GMP + NADPH + 2 H+ in the CCO-CYTOSOL. NADH:guanosine-5'-phosphate oxidoreductase(deaminating) (EC 1.7.1.7), encoded by lp_3271. BIOCYC: GMP-REDUCT-RXN
- GTP + H2O <=> GMP + diphosphate + H+ in the CCO-CYTOSOL. NUCLEOTIDE-PYROPHOSPHATASE-RXN-GTP/WATER//GMP/PPI/PROTON.26. (EC 3.6.1.9), encoded by (lp_2114) or (lp_0119). BIOCYC: NUCLEOTIDE-PYROPHOSPHATASE-RXN
- glycerophosphoserine + H2O => sn-glycerol 3-phosphate + L-serine + H+ in the CCO-CYTOSOL. Glycerophosphodiester phosphodiesterase (Glycerophosphoserine) (EC 3.1.4.46), encoded by (lp_2344) or (lp_2582) or (lp_1328) or (lp_1578). BIOCYC: RXN-14136
- a CDP-diacylglycerol + sn-glycerol 3-phosphate => 1-(3-sn-phosphatidyl)-sn-glycerol 3-phosphate + CMP + H+ in the CCO-CYTOSOL. 3-phosphatidyl-1'-glycerol-3'-phosphate synthase (EC 2.7.8.5), encoded by lp_2303. BIOCYC: PHOSPHAGLYPSYN-RXN
- CTP + sn-glycerol 3-phosphate + H+ <=> CDP-glycerol + diphosphate in the CCO-CYTOSOL. 2.7.7.39-RXN, encoded by (lp_0267) or (lp_1248). BIOCYC: 2.7.7.39-RXN
- sn-glycero-3-phosphoethanolamine + H2O => ethanolamine + sn-glycerol 3-phosphate + H+ in the CCO-CYTOSOL. sn-Glycero-3-phosphoethanolamine glycerophosphohydrolase (EC 3.1.4.2, 3.1.4.46), encoded by (lp_2344) or (lp_2582) or (lp_1328) or (lp_1578). BIOCYC: RXN-14160
- glycerophosphoglycerol + H2O => glycerol + sn-glycerol 3-phosphate + H+ in the CCO-CYTOSOL. Glycerophosphodiester phosphodiesterase (Glycerophosphoglycerol) (EC 3.1.4.46), encoded by (lp_1578) or (lp_1328) or (lp_2582) or (lp_2344). BIOCYC: RXN-14073
- a dipeptide with proline at the C-terminal + H2O => a proteinogenic amino acid + L-proline in the CCO-CYTOSOL. 3.4.13.9-RXN, encoded by lp_2258. BIOCYC: 3.4.13.9-RXN
- uridine + GTP => GDP + UMP + H+ in the CCO-CYTOSOL. GTP:uridine 5'-phosphotransferase (EC 2.7.1.48), encoded by lp_1562. BIOCYC: URKI-RXN
- UTP + H2O <=> UMP + diphosphate + H+ in the CCO-CYTOSOL. NUCLEOTIDE-PYROPHOSPHATASE-RXN-UTP/WATER//UMP/PPI/PROTON.26. (EC 3.6.1.9), encoded by (lp_2114) or (lp_0119). BIOCYC: NUCLEOTIDE-PYROPHOSPHATASE-RXN
- NAD+ + ATP <=> NADP+ + H+ + ADP in the CCO-CYTOSOL. ATP:NAD+ 2'-phosphotransferase (EC 2.7.1.23), encoded by lp_2222. BIOCYC: NAD-KIN-RXN
- a guanine745 in 23S rRNA + S-adenosyl-L-methionine => an N1-methylguanine745 in 23S rRNA + S-adenosyl-L-homocysteine + H+ in the CCO-CYTOSOL. 23S rRNA (guanine745-N1)-methyltransferase (EC 2.1.1.187), encoded by lp_2215. BIOCYC: RXN-11573
- an acyl phosphate + H2O <=> a carboxylate + phosphate + H+ in the CCO-CYTOSOL. ACYLPHOSPHATASE-RXN (EC 3.6.1.7), encoded by lp_1554. BIOCYC: ACYLPHOSPHATASE-RXN
- maltoheptaose + H2O => maltohexaose + beta-D-glucopyranose in the CCO-CYTOSOL. RXN-14283-CPD0-1133/WATER//MALTOHEXAOSE/GLC.34. (EC 3.2.1.20), encoded by (lp_3534) or (lp_0174). BIOCYC: RXN-14283
- alpha-D-glucopyranose <=> beta-D-glucopyranose in the CCO-CYTOSOL. alpha-D-Glucose 1-epimerase (EC 5.1.3.3), encoded by (lp_3487) or (lp_0826) or (lp_1731). BIOCYC: ALDOSE-1-EPIMERASE-RXN
- maltohexaose + H2O => maltopentaose + beta-D-glucopyranose in the CCO-CYTOSOL. RXN-14282-MALTOHEXAOSE/WATER//MALTOPENTAOSE/GLC.38. (EC 3.2.1.20), encoded by (lp_3534) or (lp_0174). BIOCYC: RXN-14282
- maltopentaose + H2O => maltotetraose + beta-D-glucopyranose in the CCO-CYTOSOL. RXN-14281-MALTOPENTAOSE/WATER//MALTOTETRAOSE/GLC.39. (EC 3.2.1.20), encoded by (lp_3534) or (lp_0174). BIOCYC: RXN-14281
- maltotetraose + phosphate => maltotriose + alpha-D-glucopyranose 1-phosphate in the CCO-CYTOSOL. RXN0-5182 (EC 2.4.1.1), encoded by lp_0024. BIOCYC: RXN0-5182
- maltotriose + H2O => alpha-maltose + beta-D-glucopyranose in the CCO-CYTOSOL. RXN0-5183-MALTOTRIOSE/WATER//ALPHA-MALTOSE/GLC.37. (EC 3.2.1.20), encoded by (lp_3534) or (lp_0025) or (lp_0174). BIOCYC: RXN0-5183
- alpha-maltose + acetyl-CoA => 6-O-acetyl-alpha-D-glucopyranosyl-(1->4)-D-glucose + CoA in the CCO-CYTOSOL. MALTACETYLTRAN-RXN-ALPHA-MALTOSE/ACETYL-COA//CPD-18529/CO-A.41. (EC 2.3.1.79), encoded by lp_2878. BIOCYC: MALTACETYLTRAN-RXN
- alpha-maltose + H2O => 2 beta-D-glucopyranose in the CCO-CYTOSOL. RXN-15910-ALPHA-MALTOSE/WATER//GLC.25. (EC 3.2.1.20), encoded by (lp_3534) or (lp_0174). BIOCYC: RXN-15910
- alpha-maltose + H2O => 2 alpha-D-glucopyranose in the CCO-CYTOSOL. RXN-15910-ALPHA-MALTOSE/WATER//ALPHA-GLUCOSE.35. (EC 3.2.1.20), encoded by (lp_3534) or (lp_0174). BIOCYC: RXN-15910
- alpha-maltose + H2O => 2 D-glucopyranose in the CCO-CYTOSOL. RXN-15910-ALPHA-MALTOSE/WATER//Glucopyranose.35. (EC 3.2.1.20), encoded by (lp_3534) or (lp_0174). BIOCYC: RXN-15910
- maltotriose + H2O => alpha-maltose + alpha-D-glucopyranose in the CCO-CYTOSOL. RXN0-5183-MALTOTRIOSE/WATER//ALPHA-MALTOSE/ALPHA-GLUCOSE.47. (EC 3.2.1.20), encoded by (lp_3534) or (lp_0025) or (lp_0174). BIOCYC: RXN0-5183
- maltotriose + H2O => alpha-maltose + D-glucopyranose in the CCO-CYTOSOL. RXN0-5183-MALTOTRIOSE/WATER//ALPHA-MALTOSE/Glucopyranose.47. (EC 3.2.1.20), encoded by (lp_3534) or (lp_0025) or (lp_0174). BIOCYC: RXN0-5183
- maltotriose + H2O => maltose + beta-D-glucopyranose in the CCO-CYTOSOL. RXN0-5183-MALTOTRIOSE/WATER//MALTOSE/GLC.31. (EC 3.2.1.20), encoded by (lp_3534) or (lp_0025) or (lp_0174). BIOCYC: RXN0-5183
- maltose + acetyl-CoA => 6-O-acetyl-alpha-D-glucopyranosyl-(1->4)-D-glucose + CoA in the CCO-CYTOSOL. Acetyl-CoA:maltose O-acetyltransferase (EC 2.3.1.79), encoded by lp_2878. BIOCYC: MALTACETYLTRAN-RXN
- maltose + H2O => 2 beta-D-glucopyranose in the CCO-CYTOSOL. RXN-15910-MALTOSE/WATER//GLC.19. (EC 3.2.1.20), encoded by (lp_3534) or (lp_0174). BIOCYC: RXN-15910
- maltose + H2O => 2 alpha-D-glucopyranose in the CCO-CYTOSOL. RXN-15910-MALTOSE/WATER//ALPHA-GLUCOSE.29. (EC 3.2.1.20), encoded by (lp_3534) or (lp_0174). BIOCYC: RXN-15910
- maltose + H2O => 2 D-glucopyranose in the CCO-CYTOSOL. alpha-D-Glucoside glucohydrolase (EC 3.2.1.20), encoded by (lp_3534) or (lp_0174). BIOCYC: RXN-15910
- maltotriose + H2O => maltose + alpha-D-glucopyranose in the CCO-CYTOSOL. RXN0-5183-MALTOTRIOSE/WATER//MALTOSE/ALPHA-GLUCOSE.41. (EC 3.2.1.20), encoded by (lp_3534) or (lp_0025) or (lp_0174). BIOCYC: RXN0-5183
- maltotriose + H2O => maltose + D-glucopyranose in the CCO-CYTOSOL. Maltodextrin glucosidase (maltotriose) (EC 3.2.1.20), encoded by (lp_3534) or (lp_0025) or (lp_0174). BIOCYC: RXN0-5183
- maltopentaose + H2O => maltotetraose + alpha-D-glucopyranose in the CCO-CYTOSOL. RXN-14281-MALTOPENTAOSE/WATER//MALTOTETRAOSE/ALPHA-GLUCOSE.49. (EC 3.2.1.20), encoded by (lp_3534) or (lp_0174). BIOCYC: RXN-14281
- maltopentaose + H2O => maltotetraose + D-glucopyranose in the CCO-CYTOSOL. Maltodextrin glucosidase (maltopentaose) (EC 3.2.1.20), encoded by (lp_3534) or (lp_0174). BIOCYC: RXN-14281
- maltopentaose + phosphate => maltotetraose + alpha-D-glucopyranose 1-phosphate in the CCO-CYTOSOL. Maltodextrin phosphorylase (maltopentaose) (EC 2.4.1.1), encoded by lp_0024. BIOCYC: RXN-14284
- maltohexaose + H2O => maltopentaose + alpha-D-glucopyranose in the CCO-CYTOSOL. RXN-14282-MALTOHEXAOSE/WATER//MALTOPENTAOSE/ALPHA-GLUCOSE.48. (EC 3.2.1.20), encoded by (lp_3534) or (lp_0174). BIOCYC: RXN-14282
- maltohexaose + H2O => maltopentaose + D-glucopyranose in the CCO-CYTOSOL. Maltodextrin glucosidase (maltohexaose) (EC 3.2.1.20), encoded by (lp_3534) or (lp_0174). BIOCYC: RXN-14282
- maltohexaose + phosphate => maltopentaose + alpha-D-glucopyranose 1-phosphate in the CCO-CYTOSOL. Maltodextrin phosphorylase (maltohexaose) (EC 2.4.1.1), encoded by lp_0024. BIOCYC: RXN-14285
- maltoheptaose + H2O => maltohexaose + alpha-D-glucopyranose in the CCO-CYTOSOL. RXN-14283-CPD0-1133/WATER//MALTOHEXAOSE/ALPHA-GLUCOSE.44. (EC 3.2.1.20), encoded by (lp_3534) or (lp_0174). BIOCYC: RXN-14283
- maltoheptaose + H2O => maltohexaose + D-glucopyranose in the CCO-CYTOSOL. RXN-14283 (EC 3.2.1.20), encoded by (lp_3534) or (lp_0174). BIOCYC: RXN-14283
- ADP-D-ribose + H2O => beta-D-ribose 5-phosphate + AMP + 2 H+ in the CCO-CYTOSOL. RXN0-1441-ADENOSINE_DIPHOSPHATE_RIBOSE/WATER//AMP/CPD-16551/PROTON.57. (EC 3.6.1.13, 3.6.1.53), encoded by lp_2183. BIOCYC: RXN0-1441
- ADP-D-ribose + H2O => alpha-D-ribose 5-phosphate + AMP + 2 H+ in the CCO-CYTOSOL. RXN0-1441-ADENOSINE_DIPHOSPHATE_RIBOSE/WATER//AMP/CPD-15318/PROTON.57. (EC 3.6.1.13, 3.6.1.53), encoded by lp_2183. BIOCYC: RXN0-1441
- ADP-D-ribose + H2O => D-ribofuranose 5-phosphate + AMP + 2 H+ in the CCO-CYTOSOL. ADPribose ribophosphohydrolase (EC 3.6.1.13, 3.6.1.53), encoded by lp_2183. BIOCYC: RXN0-1441
- a cis-delta21-3-oxo-C40:1-[acp] + NADPH + H+ => a cis-delta21-3-hydroxyC40:1-[acp] + NADP+ in the CCO-CYTOSOL. cis-delta21-3-oxo-C40:1-[acyl-carrier protein] reductase (EC 1.1.1.-), encoded by (lp_1674) or (lp_2764). BIOCYC: RXN1G-287
- an oxidized electron-transfer flavoprotein + cis-vaccenoyl-CoA + H+ => (2E,11Z)-octadecenoyl-CoA + a reduced electron-transfer flavoprotein in the CCO-CYTOSOL. RXN-17784 (EC 1.3.8.-), encoded by lp_0163. BIOCYC: RXN-17784
- a 5-aminomethyl-2-thiouridine34 in tRNA + S-adenosyl-L-methionine => a 5-methylaminomethyl-2-thiouridine34 in tRNA + S-adenosyl-L-homocysteine + H+ in the CCO-CYTOSOL. tRNA (5-methylaminomethyl-2-thiouridylate)-methyltransferase (EC 2.1.1.61), encoded by lp_2178. BIOCYC: RXN0-5144
- a cis-delta19-3-oxo-C38:1-[acp] + NADPH + H+ => a cis-delta19-3-hydroxyC38:1-[acp] + NADP+ in the CCO-CYTOSOL. cis-delta19-3-oxo-C38:1-[acyl-carrier protein] reductase (EC 1.1.1.-), encoded by (lp_1674) or (lp_2764). BIOCYC: RXN1G-1053
- an [L-cysteine desulfurase]-S-sulfanyl-L-cysteine + a [ThiI sulfur-carrier protein]-L-cysteine => an [L-cysteine desulfurase]-L-cysteine + a [ThiI sulfur-carrier protein]-S-sulfanyl-L-cysteine in the CCO-CYTOSOL. RXN-14382, encoded by (lp_2180) or (lp_2326) or (lp_1470). BIOCYC: RXN-14382
- (7Z)-tetradecenoyl-CoA + an oxidized electron-transfer flavoprotein + H+ => (2E,7Z)-tetradecenoyl-CoA + a reduced electron-transfer flavoprotein in the CCO-CYTOSOL. RXN-17792 (EC 1.3.8.-), encoded by lp_0163. BIOCYC: RXN-17792
- a cis-delta17-3-oxo-C36:1-[acp] + NADPH + H+ => a cis-delta17-3-hydroxyC36:1-[acp] + NADP+ in the CCO-CYTOSOL. cis-delta17-3-oxo-C36:1-[acyl-carrier protein] reductase (EC 1.1.1.-), encoded by (lp_1674) or (lp_2764). BIOCYC: RXN1G-881
- oleoyl-CoA + an oxidized electron-transfer flavoprotein + H+ => (2E,9Z)-octadecenoyl-CoA + a reduced electron-transfer flavoprotein in the CCO-CYTOSOL. RXN-17775 (EC 1.3.8.-), encoded by lp_0163. BIOCYC: RXN-17775
- a cis-delta15-3-oxo-C34:1-[acp] + NADPH + H+ => a cis-delta15-3-hydroxyC34:1-[acp] + NADP+ in the CCO-CYTOSOL. cis-delta15-3-oxo-C34:1-[acyl-carrier protein] reductase (EC 1.1.1.-), encoded by (lp_1674) or (lp_2764). BIOCYC: RXN1G-358